Nucleotide Salvage Pathway in an organism or community that the file does not name
Subsystem of 947_or_mb1_mdr_rdr_dp_mb2_lib_bz_fix (JorgeAEP/JorgeEspejel_MasterThesis), a genome-scale metabolic model of an organism or community that the file does not name. It holds 88 reactions and 62 genes.
The model file names no subsystems; reactions are grouped by the subsystem or pathway that their identifiers have in BiGG, VMH, KEGG or MetaCyc, so a group may be only a fragment of its pathway.

reaction | equation | compartment | EC | gene rule | PMID
3'-nucleotidase (CMP) (periplasm) | 3 CMP + H2O → Cytidine + Phosphate | periplasm | 3.1.3.6 | BCAAOG_02042 | -
3'-nucleotidase (AMP) (periplasm) | 3 AMP + H2O → Adenosine + Phosphate | periplasm | 3.1.3.6 | BCAAOG_02042 | -
3'-nucleotidase (GMP) (periplasm) | Guanosine 3 phosphate + H2O → Guanosine + Phosphate | periplasm | 3.1.3.6 | BCAAOG_02042 | -
Adenylate kinase | AMP + ATP ⇌ 2 ADP | cytosol | 2.7.4.3 | BCAAOG_00386 | -
Adentylate kinase (GTP) | AMP + GTP ⇌ ADP + GDP | cytosol | 2.7.4.10, 2.7.4.4 | BCAAOG_00386 | -
Adenylate cyclase | ATP → CAMP + Diphosphate | cytosol | 4.6.1.1 | BCAAOG_01246 | -
3',5'-cyclic-nucleotide phosphodiesterase | CAMP + H2O → AMP + H+ | cytosol | 3.1.4.17, 3.1.4.53 | BCAAOG_03092 or BCAAOG_03513 | -
ADPribose diphosphatase | ADPribose + H2O → AMP + 2 H+ + Alpha-D-Ribose 5-phosphate | cytosol | 3.6.1.13 | BCAAOG_01102 or BCAAOG_01651 or BCAAOG_02979 | -
AMP nucleosidase | AMP + H2O → Adenine + Alpha-D-Ribose 5-phosphate | cytosol | 3.2.2.4 | BCAAOG_00137 | -
Adenine deaminase | Adenine + H2O + H+ → Hypoxanthine + Ammonium | cytosol | 3.5.4.2 | BCAAOG_03619 | -
Hypoxanthine dehydrogenase | H2O + Hypoxanthine + NAD+ → H+ + NADH + Xanthine | cytosol | 1.17.1.4 | BCAAOG_00802 or BCAAOG_00803 or BCAAOG_03285 or BCAAOG_03287 or (BCAAOG_03285 and BCAAOG_03286) | -
Purine-nucleoside phosphorylase (Xanthosine) | Phosphate + Xanthosine ⇌ Alpha-D-Ribose 1-phosphate + Xanthine | cytosol | 2.4.2.-, 2.4.2.1 | - | -
Xanthine dehydrogenase | H2O + NAD+ + Xanthine → H+ + NADH + Urate | cytosol | 1.17.1.4 | BCAAOG_00802 or BCAAOG_00803 or BCAAOG_03287 or (BCAAOG_03285 and BCAAOG_03286) | -
Adenine phosphoribosyltransferase | Adenine + 5-Phospho-alpha-D-ribose 1-diphosphate → AMP + Diphosphate | cytosol | 2.4.2.7, 2.4.2.8 | BCAAOG_00671 | -
ATP amine hydrolysis (spontaneous) | ATP + H2O + H+ → ITP + Ammonium | cytosol | 3.5.4.17, 3.5.4.18 | none (spontaneous) | -
Adentylate kinase (ITP) | AMP + ITP ⇌ ADP + IDP | cytosol | - | BCAAOG_00386 | -
Nucleoside triphosphate pyrophosphorylase (itp) | H2O + ITP → H+ + IMP + Diphosphate | cytosol | 3.6.1.-, 3.6.1.8, 3.6.1.9 | BCAAOG_01305 | -
5'-nucleotidase (IMP) | H2O + IMP → Inosine + Phosphate | cytosol | 3.1.3.5, 3.1.3.99 | BCAAOG_00768 | -
Insosine kinase | ATP + Inosine → ADP + H+ + IMP | cytosol | 2.7.1.73 | - | -
Cytosine deaminase | Cytosine + H2O + H+ → Ammonium + Uracil | cytosol | 3.5.4.1 | BCAAOG_01345 | -
Deoxyuridine phosphorylase | Deoxyuridine + Phosphate ⇌ 2-Deoxy-D-ribose 1-phosphate + Uracil | cytosol | 2.4.2.1, 2.4.2.2, 2.4.2.3, 2.4.2.4 | - | -
Cytidylate kinase (CMP) | ATP + CMP ⇌ ADP + CDP | cytosol | 2.7.4.14, 2.7.4.25 | BCAAOG_03584 | -
Nucleoside-diphosphate kinase (ATP:CDP) | ATP + CDP ⇌ ADP + CTP | cytosol | 2.7.4.6 | BCAAOG_02554 | -
Nucleoside-triphosphatase (CTP) | CTP + H2O → CDP + H+ + Phosphate | cytosol | 3.6.1.15, 3.6.1.5 | BCAAOG_01306 | -
Ribonucleoside-diphosphate reductase (CDP) | CDP + Reduced thioredoxin → DCDP + H2O + Oxidized thioredoxin | cytosol | 1.17.4.1 | BCAAOG_00125 or BCAAOG_02052 or BCAAOG_02056 or (BCAAOG_02052 and BCAAOG_02056) or (BCAAOG_00125 and BCAAOG_02052 and BCAAOG_02056) or (BCAAOG_01694 and BCAAOG_02052 and BCAAOG_02056) | -
Cytidylate kinase (dCMP) | ATP + DCMP ⇌ ADP + DCDP | cytosol | 2.7.4.13, 2.7.4.14, 2.7.4.25 | BCAAOG_03584 | -
Nucleoside-diphosphate kinase (ATP:dCDP) | ATP + DCDP ⇌ ADP + DCTP | cytosol | 2.7.4.6 | BCAAOG_02554 | -
DCTP deaminase | DCTP + H2O + H+ → DUTP + Ammonium | cytosol | 3.5.4.13 | BCAAOG_02197 | -
DUTP diphosphatase | DUTP + H2O → DUMP + H+ + Diphosphate | cytosol | 3.6.1.-, 3.6.1.23, 3.6.1.9 | BCAAOG_02960 | -
5'-nucleotidase (dUMP) | DUMP + H2O → Deoxyuridine + Phosphate | cytosol | 3.1.3.5, 3.1.3.89 | BCAAOG_02684 | -
Deoxyuridine kinase (ATP:Deoxyuridine) | ATP + Deoxyuridine → ADP + DUMP + H+ | cytosol | 2.7.1.145, 2.7.1.21 | BCAAOG_01666 | -
Thymidylate synthase | DUMP + 5,10-Methylenetetrahydrofolate → 7,8-Dihydrofolate + DTMP | cytosol | 2.1.1.45 | BCAAOG_02338 | -
DTMP kinase | ATP + DTMP ⇌ ADP + DTDP | cytosol | 2.7.4.12, 2.7.4.13, 2.7.4.9 | BCAAOG_03543 | -
Nucleoside-diphosphate kinase (ATP:dTDP) | ATP + DTDP ⇌ ADP + DTTP | cytosol | 2.7.4.6 | BCAAOG_02554 | -
Nucleoside triphosphate pyrophosphorylase (dttp) | DTTP + H2O → DTMP + H+ + Diphosphate | cytosol | 3.6.1.19, 3.6.1.9 | BCAAOG_01719 or BCAAOG_02001 or BCAAOG_03549 | -
5'-nucleotidase (dTMP) | DTMP + H2O → Phosphate + Thymidine | cytosol | 3.1.3.35, 3.1.3.5, 3.1.3.89 | BCAAOG_00768 or BCAAOG_02684 | -
Thymidine kinase (ATP:thymidine) | ATP + Thymidine → ADP + DTMP + H+ | cytosol | 2.7.1.145, 2.7.1.21 | BCAAOG_01666 | -
Uridylate kinase (dUMP) | ATP + DUMP ⇌ ADP + DUDP | cytosol | 2.7.4.13, 2.7.4.4, 2.7.4.9 | BCAAOG_03603 | -
Nucleoside-diphosphate kinase (ATP:dUDP) | ATP + DUDP ⇌ ADP + DUTP | cytosol | 2.7.4.6 | BCAAOG_02554 | -
Nucleoside triphosphate pyrophosphorylase (dctp) | DCTP + H2O → DCMP + H+ + Diphosphate | cytosol | 3.6.1.12, 3.6.1.65, 3.6.1.9 | BCAAOG_02979 or BCAAOG_03549 | -
5'-nucleotidase (dCMP) | DCMP + H2O → Deoxycytidine + Phosphate | cytosol | 3.1.3.5, 3.1.3.89 | BCAAOG_00768 or BCAAOG_02684 | -
Deoxycytidine deaminase | Deoxycytidine + H2O + H+ → Deoxyuridine + Ammonium | cytosol | 3.5.4.5 | BCAAOG_02199 | -
Ribonucleoside-diphosphate reductase (CDP) (glutaredoxin) | CDP + Glutaredoxin (reduced) → DCDP + Glutaredoxin (oxidized) + H2O | cytosol | - | BCAAOG_01260 or BCAAOG_02984 or BCAAOG_03240 | -
Nucleoside triphosphate pyrophosphorylase (ctp) | CTP + H2O → CMP + H+ + Diphosphate | cytosol | 3.6.1.65, 3.6.1.8, 3.6.1.9 | BCAAOG_02979 or BCAAOG_03549 | -
Diguanylate cyclase | 2 GTP → 2 Diphosphate + Cyclic diguanosine monophosphate | cytosol | - | BCAAOG_00340 or BCAAOG_00523 or BCAAOG_00777 or BCAAOG_00848 or BCAAOG_01874 or BCAAOG_02118 or BCAAOG_02773 or BCAAOG_03522 or BCAAOG_03554 | -
GTP amine hydrolysis (spontaneous) | GTP + H2O + H+ → Ammonium + XTP | cytosol | - | none (spontaneous) | -
Nucleoside triphosphate pyrophosphorylase (xtp) | H2O + XTP → H+ + Diphosphate + Xanthosine 5'-phosphate | cytosol | 3.6.1.-, 3.6.1.66 | BCAAOG_01305 | -
5'-nucleotidase (XMP) | H2O + Xanthosine 5'-phosphate → Phosphate + Xanthosine | cytosol | 3.1.3.5 | BCAAOG_00768 | -
Guanylate cyclase | GTP → 3',5'-Cyclic GMP + Diphosphate | cytosol | 4.6.1.1, 4.6.1.2 | BCAAOG_00777 or BCAAOG_01246 or BCAAOG_01354 or BCAAOG_02629 | -
3',5'-cyclic-nucleotide phosphodiesterase | 3',5'-Cyclic GMP + H2O → GMP + H+ | cytosol | 3.1.4.17, 3.1.4.35 | BCAAOG_00777 or BCAAOG_02184 or BCAAOG_02629 or BCAAOG_03513 | -
Guanylate kinase (GMP:ATP) | ATP + GMP ⇌ ADP + GDP | cytosol | 2.7.4.8 | BCAAOG_00885 | -
5'-nucleotidase (GMP) | GMP + H2O → Guanosine + Phosphate | cytosol | 3.1.3.5 | BCAAOG_00768 or BCAAOG_02684 or BCAAOG_03281 | -
Linear diguanylate phosphodiesterase | 5-Phosphoguanylyl(3->5)guanosine + H2O → 2 GMP + H+ | cytosol | - | BCAAOG_02184 | -
Nucleoside-diphosphate kinase (ATP:GDP) | ATP + GDP ⇌ ADP + GTP | cytosol | 2.7.4.6 | BCAAOG_02554 | -
Nucleoside-diphosphate kinase (ATP:UDP) | ATP + UDP ⇌ ADP + UTP | cytosol | 2.7.4.6 | BCAAOG_02554 | -
Nucleoside triphosphate pyrophosphorylase (utp) | H2O + UTP → H+ + Diphosphate + UMP | cytosol | 3.6.1.8, 3.6.1.9 | BCAAOG_01719 or BCAAOG_02001 or BCAAOG_03549 | -
5'-nucleotidase (UMP) | H2O + UMP → Phosphate + Uridine | cytosol | 3.1.3.5 | BCAAOG_00768 or BCAAOG_03281 | -
Uridine kinase  ATPUridine | ATP + Uridine → ADP + H+ + UMP | cytosol | 2.7.1.213, 2.7.1.48 | BCAAOG_00713 | -
UMP kinase | ATP + UMP ⇌ ADP + UDP | cytosol | 2.7.4.14, 2.7.4.22, 2.7.4.4 | BCAAOG_03584 or BCAAOG_03603 | -
Nicotinate-nucleotide adenylyltransferase | ATP + H+ + Nicotinate D-ribonucleotide ⇌ Deamino-NAD+ + Diphosphate | cytosol | 2.7.7.1, 2.7.7.18 | BCAAOG_02278 | -
5'-nucleotidase (CMP) | CMP + H2O → Cytidine + Phosphate | cytosol | 3.1.3.5, 3.1.3.91 | BCAAOG_00768 or BCAAOG_03281 | -
Cytidine deaminase | Cytidine + H2O + H+ → Ammonium + Uridine | cytosol | 3.5.4.5 | BCAAOG_02199 | -
ATP:cytidine 5'-phosphotransferase | ATP + Cytidine → ADP + CMP + H+ | cytosol | 2.7.1.213, 2.7.1.48 | BCAAOG_00713 | -
5'-nucleotidase (AMP) | AMP + H2O → Adenosine + Phosphate | cytosol | 3.1.3.5 | BCAAOG_00768 or BCAAOG_02684 or BCAAOG_03281 | -
Adenosine deaminase | Adenosine + H2O + H+ → Inosine + Ammonium | cytosol | 3.5.4.4 | BCAAOG_01345 or BCAAOG_03619 | -
Adenosine kinase | Adenosine + ATP → ADP + AMP + H+ | cytosol | 2.7.1.20, 2.7.1.74 | BCAAOG_00386 or BCAAOG_00901 | -
Nucleoside-triphosphatase (GTP) | GTP + H2O → GDP + H+ + Phosphate | cytosol | 3.6.1.15, 3.6.1.5, 3.6.5.1, 3.6.5.2, 3.6.5.3, 3.6.5.4, 3.6.5.5, 3.6.5.6 | BCAAOG_00411 or BCAAOG_03552 or (BCAAOG_00410 and BCAAOG_00411 and BCAAOG_01305) | -
Nucleoside triphosphate pyrophosphorylase (gtp) | GTP + H2O → GMP + H+ + Diphosphate | cytosol | 3.6.1.-, 3.6.1.8, 3.6.1.9 | BCAAOG_02979 or BCAAOG_03549 | -
Nucleoside triphosphate pyrophosphorylase (atp) | ATP + H2O → AMP + H+ + Diphosphate | cytosol | 3.6.1.8, 3.6.1.9 | BCAAOG_03549 | -
Ribonucleoside-diphosphate reductase (ADP) | ADP + Reduced thioredoxin → DADP + H2O + Oxidized thioredoxin | cytosol | 1.17.4.1 | BCAAOG_00125 or BCAAOG_02052 or BCAAOG_02056 or (BCAAOG_02052 and BCAAOG_02056) or (BCAAOG_00125 and BCAAOG_02052 and BCAAOG_02056) or (BCAAOG_01694 and BCAAOG_02052 and BCAAOG_02056) | -
Deoxyadenylate kinase | ATP + DAMP ⇌ ADP + DADP | cytosol | 2.7.4.11, 2.7.4.13, 2.7.4.3 | BCAAOG_00386 | -
Nucleoside-diphosphate kinase (ATP:dADP) | ATP + DADP ⇌ ADP + DATP | cytosol | 2.7.4.6 | BCAAOG_02554 | -
DATP amine hydrolysis (spontaneous) | DATP + H2O + H+ → DITP(4-) + Ammonium | cytosol | - | none (spontaneous) | -
Nucleoside triphosphate pyrophosphorylase (ditp) | DITP(4-) + H2O → DIMP C10H12N4O7P + H+ + Diphosphate | cytosol | 3.6.1.-, 3.6.1.66 | BCAAOG_01305 | -
5'-nucleotidase (dIMP) | DIMP C10H12N4O7P + H2O → Deoxyinosine + Phosphate | cytosol | - | BCAAOG_02684 | -
Nucleoside triphosphate pyrophosphorylase (datp) | DATP + H2O → DAMP + H+ + Diphosphate | cytosol | 3.6.1.19, 3.6.1.9 | BCAAOG_01114 or BCAAOG_03549 | -
5'-nucleotidase (dAMP) | DAMP + H2O → Deoxyadenosine + Phosphate | cytosol | 3.1.3.5, 3.1.3.89 | BCAAOG_00768 or BCAAOG_02684 | -
Deoxyadenosine deaminase | Deoxyadenosine + H2O + H+ → Deoxyinosine + Ammonium | cytosol | 3.5.4.4 | BCAAOG_01345 or BCAAOG_03619 | -
Ribonucleoside-diphosphate reductase (ADP) (glutaredoxin) | ADP + Glutaredoxin (reduced) → DADP + Glutaredoxin (oxidized) + H2O | cytosol | - | BCAAOG_01260 or BCAAOG_02984 or BCAAOG_03240 | -
Ribonucleoside-diphosphate reductase (GDP) | GDP + Reduced thioredoxin → DGDP + H2O + Oxidized thioredoxin | cytosol | 1.17.4.1 | BCAAOG_00125 or BCAAOG_02052 or BCAAOG_02056 or (BCAAOG_02052 and BCAAOG_02056) or (BCAAOG_00125 and BCAAOG_02052 and BCAAOG_02056) or (BCAAOG_01694 and BCAAOG_02052 and BCAAOG_02056) | -
Deoxyguanylate kinase (dGMP:ATP) | ATP + DGMP ⇌ ADP + DGDP | cytosol | 2.7.4.12, 2.7.4.13, 2.7.4.8 | BCAAOG_00885 | -
Nucleoside-diphosphate kinase (ATP:dGDP) | ATP + DGDP ⇌ ADP + DGTP | cytosol | 2.7.4.6 | BCAAOG_02554 | -
Nucleoside triphosphate pyrophosphorylase (dgtp) | DGTP + H2O → DGMP + H+ + Diphosphate | cytosol | 3.6.1.-, 3.6.1.19, 3.6.1.9 | BCAAOG_02979 or BCAAOG_03549 | -
5'-nucleotidase (dGMP) | DGMP + H2O → Deoxyguanosine + Phosphate | cytosol | 3.1.3.5, 3.1.3.89 | BCAAOG_00768 or BCAAOG_02684 | -
Nucleoside triphosphate tripolyhydrolase | DGTP + H2O → Deoxyguanosine + Inorganic triphosphate | cytosol | 3.1.5.1 | BCAAOG_00488 | -
Ribonucleoside-diphosphate reductase (GDP) (glutaredoxin) | GDP + Glutaredoxin (reduced) → DGDP + Glutaredoxin (oxidized) + H2O | cytosol | - | BCAAOG_01260 or BCAAOG_02984 or BCAAOG_03240 | -
Ribonucleoside-diphosphate reductase (UDP) | Reduced thioredoxin + UDP → DUDP + H2O + Oxidized thioredoxin | cytosol | 1.17.4.1 | BCAAOG_00125 or BCAAOG_02052 or BCAAOG_02056 or (BCAAOG_02052 and BCAAOG_02056) or (BCAAOG_00125 and BCAAOG_02052 and BCAAOG_02056) or (BCAAOG_01694 and BCAAOG_02052 and BCAAOG_02056) | -
Ribonucleoside-diphosphate reductase (UDP) (glutaredoxin) | Glutaredoxin (reduced) + UDP → DUDP + Glutaredoxin (oxidized) + H2O | cytosol | - | BCAAOG_01260 or BCAAOG_02984 or BCAAOG_03240 | -

Genes: BCAAOG_02042, BCAAOG_01345, BCAAOG_03619, BCAAOG_00386, BCAAOG_01246, BCAAOG_00901, BCAAOG_01102, BCAAOG_01651, BCAAOG_02979, BCAAOG_00671, BCAAOG_00137, BCAAOG_02199, BCAAOG_00713, BCAAOG_03584, BCAAOG_02197, BCAAOG_00885, BCAAOG_00340, BCAAOG_00523, BCAAOG_00777, BCAAOG_00848, BCAAOG_01874, BCAAOG_02118, BCAAOG_02773, BCAAOG_03522, BCAAOG_03554, BCAAOG_03543, BCAAOG_01666, BCAAOG_02960, BCAAOG_01354, BCAAOG_02629, BCAAOG_00802, BCAAOG_00803, BCAAOG_03285, BCAAOG_03287, BCAAOG_03286, BCAAOG_02184, BCAAOG_02554, BCAAOG_02278, BCAAOG_02684, BCAAOG_00768, BCAAOG_03281, BCAAOG_00411, BCAAOG_03552, BCAAOG_00410, BCAAOG_01305, BCAAOG_01306, BCAAOG_03549, BCAAOG_01114, BCAAOG_01719, BCAAOG_02001, BCAAOG_00488, BCAAOG_03092, BCAAOG_03513, BCAAOG_00125, BCAAOG_02052, BCAAOG_02056, BCAAOG_01694, BCAAOG_01260, BCAAOG_02984, BCAAOG_03240, BCAAOG_02338, BCAAOG_03603